One subsystem of AGORA2 Acinetobacter baumannii NIPH 1362, a genome-scale metabolic model of Acinetobacter baumannii NIPH 1362, version 2.01: 3 reactions and 1 gene.

1. Myo-Inositol 1-Phosphatase, EC 3.1.3.25
   Water + 1D-myo-inositol 1-phosphate(2-) -> myo-inositol + hydrogenphosphate  (cytosol)
   Genes: F982_RS20775
   Rhea 27673; KEGG R01185; MetaNetX MNXR101570

2. Myo-Inositol 3-Phosphatase, EC 3.1.3.25
   Water + 1D-myo-inositol 3-phosphate(2-) -> myo-inositol + hydrogenphosphate  (cytosol)
   Genes: F982_RS20775
   Rhea 30742; KEGG R01187; MetaNetX MNXR101574

3. Myo-Inositol 4-Phosphatase, EC 3.1.3.25
   Water + 1D-myo-inositol 4-phosphate(2-) -> myo-inositol + hydrogenphosphate  (cytosol)
   Genes: F982_RS20775
   Rhea 30738; KEGG R01186; MetaNetX MNXR101579

Subsystem: Inositol phosphate metabolism